Cardiolipin Biosynthesis CL(a-13:0/14:0/i-22:0/25:0) (SMP0675608)

Organism: Rattus norvegicus
Category: Metabolite Pathway / Metabolic
Propagated by homology from SMP0230881

Description
Cardiolipin (CL) is an important component of the inner mitochondrial membrane where it constitutes about 20% of the total lipid composition. It is essential for the optimal function of numerous enzymes that are involved in mitochondrial energy metabolism (Wikipedia). Cardiolipin biosynthesis occurs mainly in the mitochondria, but there also exists an alternative synthesis route for CDP-diacylglycerol that takes place in the endoplasmic reticulum. This second route may supplement this pathway. All membrane-localized enzymes are coloured dark green in the image. First, dihydroxyacetone phosphate (or glycerone phosphate) from glycolysis is used by the cytosolic enzyme glycerol-3-phosphate dehydrogenase [NAD(+)] to synthesize sn-glycerol 3-phosphate. Second, the mitochondrial outer membrane enzyme glycerol-3-phosphate acyltransferase esterifies an acyl-group to the sn-1 position of sn-glycerol 3-phosphate to form 1-acyl-sn-glycerol 3-phosphate (lysophosphatidic acid or LPA). Third, the enzyme 1-acyl-sn-glycerol-3-phosphate acyltransferase converts LPA into phosphatidic acid (PA or 1,2-diacyl-sn-glycerol 3-phosphate) by esterifying an acyl-group to the sn-2 position of the glycerol backbone. PA is then transferred to the inner mitochondrial membrane to continue cardiolipin synthesis. Fourth, magnesium-dependent phosphatidate cytidylyltransferase catalyzes the conversion of PA into CDP-diacylglycerol. Fifth, CDP-diacylglycerol--glycerol-3-phosphate 3-phosphatidyltransferase synthesizes phosphatidylglycerophosphate (PGP). Sixth, phosphatidylglycerophosphatase and protein-tyrosine phosphatase dephosphorylates PGP to form phosphatidylglycerol (PG). Last, cardiolipin synthase catalyzes the synthesis of cardiolipin by transferring a phosphatidyl group from a second CDP-diacylglycerol to PG. It requires a divalent metal cation cofactor.

References
PMID 15057822, PMID 22673903, PMID 15489334, PMID 15632090